One subsystem of AGORA2 Streptococcus pneumoniae GA18068, a genome-scale metabolic model of Streptococcus pneumoniae GA18068, version 2.01: 3 reactions and 2 genes.

reaction | equation | compartment | EC | gene rule | PMID
Dimethylallyltranstransferase | Dimethylallyl diphosphate + Isopentenyl diphosphate -> Geranyl diphosphate + Diphosphate | cytosol | 2.5.1.1 | unknown gene and CN40_RS08895 and unknown genes | -
Geranyltranstransferase | Geranyl diphosphate + Isopentenyl diphosphate -> Farnesyl diphosphate + Diphosphate | cytosol | 2.5.1.10 | unknown genes and CN40_RS08895 and unknown gene | -
Farnesyltranstransferase (Trans, Trans, Cis-Geranylgeranyl Diphosphate-Generating) | Farnesyl diphosphate + Isopentenyl diphosphate -> Diphosphate + trans,trans,cis-Geranylgeranyl diphosphate | cytosol | 2.5.1.- | CN40_RS04465 | -

Genes: CN40_RS08895, CN40_RS04465

Subsystem: Cholesterol metabolism